Reactions with no subsystem in Lacticaseibacillus paracasei subsp. paracasei Lpp120 (part 2 of 2)
Subsystem of Lactobacillus paracasei subsp. paracasei Lpp120 (Tjmoutinho/Lactobacillus), a genome-scale metabolic model of Lacticaseibacillus paracasei subsp. paracasei Lpp120. It holds 288 reactions and 207 genes.

- Malonyl-acyl-carrierprotein- + 4-methyl-pentanoyl-ACP → CO2 + ACP + 6-methyl-3-oxo-heptanoyl-ACP in the cytosol. 4-methyl-pentanoyl-ACP:malonyl-[acyl-carrier-protein] C-acyltransferase (decarboxylating) (EC 2.3.1.0), encoded by 1256223_._3_._peg_._2592 and 1256223_._3_._peg_._2597.
- ATP + Volemulose ⇌ ADP + Sedoheptulose 1-phosphate in the cytosol. ATP:sedoheptulose 1-phosphotransferase (EC 2.7.1.3), encoded by 1256223_._3_._peg_._2725.
- NADH + 2 H+ + Riboflavin ⇌ NAD + Reduced riboflavin in the cytosol. reduced-riboflavin:NAD+ oxidoreductase (EC 1.5.1.30, 1.5.1.41), encoded by 1256223_._3_._peg_._1678.
- H+ + ALCTT → CO2 + ACTN in the cytosol. 2-Acetolactate carboxy-lyase (EC 4.1.1.5), encoded by 1256223_._3_._peg_._188.
- NAD + TTP ⇌ NADP + H+ + dTDP in the cytosol. NAD kinase (dTTP) (EC 2.7.1.23), encoded by 1256223_._3_._peg_._1043.
- H2O + gly-pro-L → Glycine + L-Proline in the cytosol. methionyl aminopeptidase, encoded by 1256223_._3_._peg_._2200 or (1256223_._3_._peg_._865 or 1256223_._3_._peg_._866).
- ATP + CoA + fa4 → PPi + AMP + fa4coa in the cytosol. FACOAL150(anteiso) (EC 6.2.1.3), encoded by 1256223_._3_._peg_._11.
- L-Lactate + Ubiquinone-8 → Pyruvate + Ubiquinol-8 in the cytosol. lactate oxidation (EC 1.1.2.3), encoded by 1256223_._3_._peg_._158 or 1256223_._3_._peg_._1878 or 1256223_._3_._peg_._2082 or 1256223_._3_._peg_._2535.
- TPP + ALCTT ⇌ Pyruvate + 2-Hydroxyethyl-ThPP in the cytosol. 2-Acetolactate pyruvate-lyase (carboxylating) (EC 2.2.1.6), encoded by 1256223_._3_._peg_._189.
- Malonyl-acyl-carrierprotein- + 6-methyl-heptanoyl-ACP → CO2 + ACP + 8-methyl-3-oxo-nonanoyl-ACP in the cytosol. 6-methyl-heptanoyl-ACP:malonyl-[acyl-carrier-protein] C-acyltransferase (decarboxylating) (EC 2.3.1.0), encoded by 1256223_._3_._peg_._2592 and 1256223_._3_._peg_._2597.
- Citramalyl-CoA ⇌ H2O + Itaconyl-CoA in the cytosol. Citramalyl-CoA hydro-lyase (EC 4.2.1.56), encoded by 1256223_._3_._peg_._1416 or 1256223_._3_._peg_._1417.
- ATP + 1,2-Diisopentadecanoyl-sn-glycerol ⇌ ADP + 1,2-diisopentadecanoyl-sn-glycerol 3-phosphate in the cytosol. isopentadecanoyl-Diacylglycerol kinase (EC 2.7.1.107), encoded by 1256223_._3_._peg_._1112.
- CTP + 1,2-diisopentadecanoyl-sn-glycerol 3-phosphate ⇌ PPi + H+ + CDP-1,2-diisopentadecanoylglycerol in the cytosol. isopentadecanoyl-phosphatidate cytidylyltransferase (EC 2.7.7.41), encoded by 1256223_._3_._peg_._1742.
- H2O + H+ + Biuret ⇌ CO2 + NH3 + Urea in the cytosol. Biuret amidohydrolase (EC 3.5.1.84), encoded by 1256223_._3_._peg_._2076.
- D-Ribose ⇌ D-Ribulose in the cytosol. D-ribose aldose-ketose-isomerase (EC 5.3.1.20), encoded by 1256223_._3_._peg_._42.
- ATP + 1,2-Diacyl-sn-glycerol dioctadec-11-enoyl ⇌ ADP + 1,2-dioctadec-11-enoyl-sn-glycerol 3-phosphate in the cytosol. diacylglycerol kinase (n-C18:1) (EC 2.7.1.107), encoded by 1256223_._3_._peg_._1112.
- CTP + 1,2-dioctadec-11-enoyl-sn-glycerol 3-phosphate ⇌ PPi + H+ + CDP-1,2-dioctadec-11-enoylglycerol in the cytosol. CDP-diacylglycerol synthetase (n-C18:1) (EC 2.7.7.41), encoded by 1256223_._3_._peg_._1742.
- ATP + 1,2-Diacyl-sn-glycerol dihexadecanoyl ⇌ ADP + 1,2-dihexadecanoyl-sn-glycerol 3-phosphate in the cytosol. diacylglycerol kinase (n-C16:0) (EC 2.7.1.107), encoded by 1256223_._3_._peg_._1112.
- CTP + 1,2-dihexadecanoyl-sn-glycerol 3-phosphate ⇌ PPi + H+ + CDP-1,2-dihexadecanoylglycerol in the cytosol. CDP-diacylglycerol synthetase (n-C16:0) (EC 2.7.7.41), encoded by 1256223_._3_._peg_._1742.
- 24 ATP + 24 D-Alanine + Isopentadecanoyllipoteichoic acid (n=24), linked, unsubstituted → 24 PPi + 24 AMP + 48 H+ + Isopentadecanoyllipoteichoic acid (n=24), linked, D-alanine substituted in the cytosol. isopentadecanoyl-lipoteichoic acid synthesis (n=24), unlinked, D-alanine substituted, encoded by 1256223_._3_._peg_._793.
- ATP + NH3 + Undecaprenyl-diphospho-N-acetylmuramoyl-(N-acetylglucosamine)-L-alanyl-D-glutamyl-L-lysyl-D-alanyl-D-alanine → ADP + Phosphate + H+ + Undecaprenyl-diphospho-N-acetylmuramoyl-(N-acetylglucosamine)-L-alanyl-D-glutaminyl-L-lysyl-D-alanyl-D-alanine in the cytosol. Undecaprenyl-diphospho-N-acetylmuramoyl-(N-acetylglucosamine)- (EC 6.3.1.2), encoded by 1256223_._3_._peg_._874.
- H+ + dATP + GMP ⇌ GDP + dADP in the cytosol. guanylate kinase (GMP:dATP), encoded by 1256223_._3_._peg_._1689.
- NAD + 5beta-Cholestane-3alpha,7alpha,26-triol ⇌ NADH + H+ + 3alpha,7alpha-Dihydroxy-5beta-cholestan-26-al in the cytosol. rxn03282 (EC 1.1.1.1), encoded by 1256223_._3_._peg_._1803 or 1256223_._3_._peg_._771.
- H2O + Brachiose → 2 D-Glucose in the cytosol. Isomaltose 6-alpha-D-glucanohydrolase (EC 3.2.1.10), encoded by 1256223_._3_._peg_._1148 or 1256223_._3_._peg_._1201 or 1256223_._3_._peg_._2331.
- H2O + Maltopentaose ⇌ D-Glucose + Maltotetraose in the cytosol. Maltodextrin glucosidase (maltopentaose), encoded by 1256223_._3_._peg_._1148 or 1256223_._3_._peg_._1201 or 1256223_._3_._peg_._2331.
- H2O + Maltohexaose ⇌ D-Glucose + Maltopentaose in the cytosol. Maltodextrin glucosidase (maltohexaose), encoded by 1256223_._3_._peg_._1148 or 1256223_._3_._peg_._1201 or 1256223_._3_._peg_._2331.
- H2O + Maltotetraose ⇌ D-Glucose + Amylotriose in the cytosol. Maltodextrin glucosidase (maltotetraose), encoded by 1256223_._3_._peg_._1148 or 1256223_._3_._peg_._1201 or 1256223_._3_._peg_._2331.
- D-Glucose ⇌ D-Fructose in the cytosol. D-glucose aldose-ketose-isomerase (EC 5.3.1.5), encoded by 1256223_._3_._peg_._2399.
- H2O + Maltoheptaose ⇌ D-Glucose + Maltohexaose in the cytosol. Maltodextrin glucosidase (maltoheptaose), encoded by 1256223_._3_._peg_._1148 or 1256223_._3_._peg_._1201 or 1256223_._3_._peg_._2331.
- H2O + alpha-Methyl-D-glucoside ⇌ D-Glucose + Methanol in the cytosol. beta-glucosidase (methyl-alpha-D-glucoside) (EC 3.2.1.21), encoded by 1256223_._3_._peg_._605 or 1256223_._3_._peg_._94.
- H2O + beta-Methylglucoside ⇌ D-Glucose + Methanol in the cytosol. beta-glucosidase (EC 3.2.1.21), encoded by 1256223_._3_._peg_._605 or 1256223_._3_._peg_._94.
- → RNA transcription in the cytosol. RNA transcription, encoded by 1256223_._3_._peg_._1461 and 1256223_._3_._peg_._1559 and 1256223_._3_._peg_._1560 and 1256223_._3_._peg_._1594 and 1256223_._3_._peg_._1713 and 1256223_._3_._peg_._1747 and 1256223_._3_._peg_._352 and 1256223_._3_._peg_._671 and 1256223_._3_._peg_._672.
- H2O + N-Methylhexanamide ⇌ Methanamine + Hexanoate in the cytosol. N-Methylhexanamide amidohydrolase (EC 3.5.1.39), encoded by 1256223_._3_._peg_._1024.
- ATP + Protein tyrosine ⇌ ADP + Protein tyrosine phosphate in the cytosol. ATP:[protein]-L-tyrosine O-phosphotransferase (receptor-type) (EC 2.7.10.1, 2.7.10.2, 2.7.12.1), encoded by 1256223_._3_._peg_._441.
- alpha-D-Hexose 1-phosphate ⇌ alpha-D-Hexose 6-phosphate in the cytosol. alpha-D-Hexose 1-phosphate 1,6-phosphomutase (EC 5.4.2.2), encoded by 1256223_._3_._peg_._1198 or 1256223_._3_._peg_._2328.
- 24 ATP + 24 D-Alanine + Isotetradecanoyllipoteichoic acid (n=24), linked, unsubstituted → 24 PPi + 24 AMP + 48 H+ + Isotetradecanoyllipoteichoic acid (n=24), linked, D-alanine substituted in the cytosol. isotetradecanoyl-lipoteichoic acid synthesis (n=24), unlinked, D-alanine substituted, encoded by 1256223_._3_._peg_._793.
- H2O + Ala-Leu → L-Alanine + L-Leucine in the cytosol. aminopeptidase (EC 3.4.13.18), encoded by 1256223_._3_._peg_._2200 or (1256223_._3_._peg_._865 or 1256223_._3_._peg_._866).
- NAD + Secondary alcohol ⇌ NADH + H+ + Ketone in the cytosol. Secondary_alcohol:NAD+ oxidoreductase (EC 1.1.1.1), encoded by 1256223_._3_._peg_._1803 or 1256223_._3_._peg_._771.
- 24 UDP-glucose + Myristoyllipoteichoic acid (n=24), linked, unsubstituted ⇌ 24 UDP + Myristoyllipoteichoic acid (n=24), linked, glucose substituted in the cytosol. myristoyl-lipoteichoic acid synthesis (n=24), linked, glucose substituted (EC 2.4.1.52), encoded by 1256223_._3_._peg_._1053 or 1256223_._3_._peg_._1054.
- ATP + CoA + fa12 → PPi + AMP + fa12coa in the cytosol. FACOAL170(anteiso) (EC 6.2.1.3), encoded by 1256223_._3_._peg_._11.
- → Protein biosynthesis in the cytosol. Protein biosynthesis, encoded by (1256223_._3_._peg_._1036 or 1256223_._3_._peg_._1305) and 1256223_._3_._peg_._1121 and 1256223_._3_._peg_._1122 and 1256223_._3_._peg_._1407 and 1256223_._3_._peg_._141 and 1256223_._3_._peg_._1447 and 1256223_._3_._peg_._1449 and 1256223_._3_._peg_._1460 and 1256223_._3_._peg_._1563 and 1256223_._3_._peg_._1564 and 1256223_._3_._peg_._1569 and 1256223_._3_._peg_._1570 and 1256223_._3_._peg_._1571 and 1256223_._3_._peg_._1572 and 1256223_._3_._peg_._1573 and 1256223_._3_._peg_._1574 and 1256223_._3_._peg_._1575 and 1256223_._3_._peg_._1576 and 1256223_._3_._peg_._1577 and 1256223_._3_._peg_._1578 and 1256223_._3_._peg_._1579 and 1256223_._3_._peg_._1580 and 1256223_._3_._peg_._1581 and 1256223_._3_._peg_._1582 and 1256223_._3_._peg_._1583 and 1256223_._3_._peg_._1584 and 1256223_._3_._peg_._1585 and 1256223_._3_._peg_._1586 and 1256223_._3_._peg_._1587 and 1256223_._3_._peg_._1588 and 1256223_._3_._peg_._1592 and 1256223_._3_._peg_._1593 and 1256223_._3_._peg_._1595 and 1256223_._3_._peg_._1610 and 1256223_._3_._peg_._1611 and 1256223_._3_._peg_._162 and 1256223_._3_._peg_._1660 and 1256223_._3_._peg_._1693 and 1256223_._3_._peg_._1702 and 1256223_._3_._peg_._1720 and 1256223_._3_._peg_._1724 and 1256223_._3_._peg_._1736 and 1256223_._3_._peg_._195 and 1256223_._3_._peg_._2015 and 1256223_._3_._peg_._2022 and 1256223_._3_._peg_._2053 and 1256223_._3_._peg_._2096 and 1256223_._3_._peg_._2097 and 1256223_._3_._peg_._2122 and 1256223_._3_._peg_._2230 and 1256223_._3_._peg_._2231 and 1256223_._3_._peg_._2232 and 1256223_._3_._peg_._2518 and 1256223_._3_._peg_._2528 and 1256223_._3_._peg_._2723 and 1256223_._3_._peg_._2750 and 1256223_._3_._peg_._334 and 1256223_._3_._peg_._349 and 1256223_._3_._peg_._350 and 1256223_._3_._peg_._370 and 1256223_._3_._peg_._496 and 1256223_._3_._peg_._779 and 1256223_._3_._peg_._810 and 1256223_._3_._peg_._816 and 1256223_._3_._peg_._846 and 1256223_._3_._peg_._850 and 1256223_._3_._peg_._867 and 1256223_._3_._peg_._869 and 1256223_._3_._peg_._893 and 1256223_._3_._peg_._894 and 1256223_._3_._peg_._918 and 1256223_._3_._peg_._919 and 1256223_._3_._peg_._924.
- NAD + D-mannitol-1-phosphate ⇌ NADH + H+ + D-fructose-6-phosphate in the cytosol. D-Mannitol-1-phosphate:NAD+ 5-oxidoreductase (EC 1.1.1.17), encoded by 1256223_._3_._peg_._1485 or 1256223_._3_._peg_._1485.
- ITP + D-fructose-6-phosphate ⇌ H+ + IDP + D-fructose-1,6-bisphosphate in the cytosol. ITP:D-fructose-6-phosphate 1-phosphotransferase (EC 2.7.1.11), encoded by 1256223_._3_._peg_._276.
- UTP + D-fructose-6-phosphate ⇌ UDP + H+ + D-fructose-1,6-bisphosphate in the cytosol. UTP:D-fructose-6-phosphate 1-phosphotransferase (EC 2.7.1.11), encoded by 1256223_._3_._peg_._276.
- CTP + D-fructose-6-phosphate ⇌ H+ + CDP + D-fructose-1,6-bisphosphate in the cytosol. CTP:D-fructose-6-phosphate 1-phosphotransferase (EC 2.7.1.11), encoded by 1256223_._3_._peg_._276.
- D-mannose-6-phosphate ⇌ D-fructose-6-phosphate in the cytosol. D-mannose-6-phosphate aldose-ketose-isomerase (EC 5.3.1.8), encoded by 1256223_._3_._peg_._638.
- D-glucose-6-phosphate ⇌ D-fructose-6-phosphate in the cytosol. D-glucose-6-phosphate aldose-ketose-isomerase (EC 5.3.1.9), encoded by 1256223_._3_._peg_._2399.
- Malonyl-acyl-carrierprotein- + 12-methyl-tridecanoyl-ACP → CO2 + ACP + 14-methyl-3-oxo-pentadecanoyl-ACP in the cytosol. 12-methyl-tridecanoyl-ACP:malonyl-[acyl-carrier-protein] C-acyltransferase (decarboxylating) (EC 2.3.1.0), encoded by 1256223_._3_._peg_._2592 and 1256223_._3_._peg_._2597.
- H2O + GM2 ⇌ Neu5Ac + GA2 in the cytosol. rxn06752 (EC 3.2.1.18), encoded by 1256223_._3_._peg_._605 or 1256223_._3_._peg_._94.
- Neu5Ac + LacCer ⇌ H2O + GM3 in the cytosol. rxn06394 (EC 3.2.1.18), encoded by 1256223_._3_._peg_._605 or 1256223_._3_._peg_._94.
- H2O + GT1b ⇌ Neu5Ac + GD1b in the cytosol. rxn03467 (EC 3.2.1.18), encoded by 1256223_._3_._peg_._605 or 1256223_._3_._peg_._94.
- Neu5Ac + GM1 ⇌ H2O + GD1a in the cytosol. rxn06760 (EC 3.2.1.18), encoded by 1256223_._3_._peg_._605 or 1256223_._3_._peg_._94.
- CMP-N-acetylneuraminate + GD1a ⇌ CMP + H+ + GT1b in the cytosol. rxn03185 (EC 2.4.99.8), encoded by 1256223_._3_._peg_._1681.
- CMP-N-acetylneuraminate + GM1 ⇌ CMP + H+ + GD1b in the cytosol. rxn06759 (EC 2.4.99.8), encoded by 1256223_._3_._peg_._1681.
- ATP + 1,2-Diisohexadecanoyl-sn-glycerol ⇌ ADP + 1,2-diisohexadecanoyl-sn-glycerol 3-phosphate in the cytosol. isohexadecanoyl-Diacylglycerol kinase (EC 2.7.1.107), encoded by 1256223_._3_._peg_._1112.
- CTP + 1,2-diisohexadecanoyl-sn-glycerol 3-phosphate ⇌ PPi + H+ + CDP-1,2-diisohexadecanoylglycerol in the cytosol. isohexadecanoyl-phosphatidate cytidylyltransferase (EC 2.7.7.41), encoded by 1256223_._3_._peg_._1742.
- 24 ATP + 24 D-Alanine + Palmitoyllipoteichoic acid (n=24), linked, unsubstituted → 24 PPi + 24 AMP + 48 H+ + Palmitoyllipoteichoic acid (n=24), linked, D-alanine substituted in the cytosol. palmitoyl-lipoteichoic acid synthesis (n=24), unlinked, D-alanine substituted, encoded by 1256223_._3_._peg_._793.
- 24 ATP + 24 D-Alanine + Isohexadecanoyllipoteichoic acid (n=24), linked, unsubstituted → 24 PPi + 24 AMP + 48 H+ + Isohexadecanoyllipoteichoic acid (n=24), linked, D-alanine substituted in the cytosol. isohexadecanoyl-lipoteichoic acid synthesis (n=24), unlinked, D-alanine substituted, encoded by 1256223_._3_._peg_._793.
- ATP + CoA + hexadecenoate → PPi + AMP + Hexadecenoyl-CoA in the cytosol. fatty-acid--CoA ligase (hexadecenoate), peroxisomal, encoded by 1256223_._3_._peg_._11.
- 5 H2O + Dextrin → 6 D-Glucose in the cytosol. Maltodextrin glucosidase (dextrin), encoded by 1256223_._3_._peg_._1148 or 1256223_._3_._peg_._1201 or 1256223_._3_._peg_._2331.
- 24 UDP-glucose + Anteisopentadecanoyllipoteichoic acid (n=24), linked, unsubstituted ⇌ 24 UDP + Anteisopentadecanoyllipoteichoic acid (n=24), linked, glucose substituted in the cytosol. anteisopentadecanoyl-lipoteichoic acid synthesis (n=24), linked, glucose substituted (EC 2.4.1.52), encoded by 1256223_._3_._peg_._1053 or 1256223_._3_._peg_._1054.
- UDP-glucosamine ⇌ UDP-galactosamine in the cytosol. UDPglucosamine 4-epimerase (EC 5.1.3.16), encoded by 1256223_._3_._peg_._1842 or 1256223_._3_._peg_._483.
- H2O + Arbutin-6P ⇌ D-glucose-6-phosphate + Quinol in the cytosol. Arbutin 6-phosphate glucohydrolase (EC 3.2.1.86), encoded by 1256223_._3_._peg_._1130 or 1256223_._3_._peg_._2375 or 1256223_._3_._peg_._2674 or 1256223_._3_._peg_._605 or 1256223_._3_._peg_._955.
- H2O + Salicin-6P → D-glucose-6-phosphate + Saligenin in the cytosol. 6-phospho-beta-glucosidase, encoded by 1256223_._3_._peg_._1130 or 1256223_._3_._peg_._2375 or 1256223_._3_._peg_._2674 or 1256223_._3_._peg_._605 or 1256223_._3_._peg_._955.
- 45 UDPglucuronate + 45 UDP-N-acetyl-D-galactosamine ⇌ 45 UDP + 45 UMP + teichuronic acid (GlcA + GalNac, 45 repeating unit) in the cytosol. teichuronic acid (n=45), unlinked, GalNAc-GlcA repeated, encoded by 1256223_._3_._peg_._1234.
- ATP + Phycite ⇌ ADP + D-Erythritol 4-phosphate in the cytosol. ATP:erythritol 4-phosphotransferase (EC 2.7.1.27), encoded by 1256223_._3_._peg_._1846 or 1256223_._3_._peg_._2643 or 1256223_._3_._peg_._273.
- hexadecanoyl-acp + Malonyl-acyl-carrierprotein- → CO2 + ACP + 3-Oxooctodecanoyl-ACP in the cytosol. 3-Oxooctodecanoyl-ACP:malonyl-[acyl-carrier-protein] C-acyltransferase (decarboxylating) (EC 2.3.1.0), encoded by 1256223_._3_._peg_._2592 and 1256223_._3_._peg_._2597.
- H2O + 5-Hydroxyisourate → CO2 + H+ + (R)-Allantoin in the cytosol. rxn04132, no gene assigned.
- L-Lactate + Menaquinone 8 → Pyruvate + Menaquinol 8 in the cytosol. L-Lactate dehydrogenase (menaquinone) (EC 1.1.2.3), encoded by 1256223_._3_._peg_._158 or 1256223_._3_._peg_._1878 or 1256223_._3_._peg_._2082 or 1256223_._3_._peg_._2535.
- ATP + Viomycin ⇌ ADP + H+ + O-Phosphoviomycin in the cytosol. ATP:viomycin O-phosphotransferase (EC 2.7.1.103), encoded by 1256223_._3_._peg_._1112.
- ATP + 1,2-Dianteisopentadecanoyl-sn-glycerol ⇌ ADP + 1,2-dianteisopentadecanoyl-sn-glycerol 3-phosphate in the cytosol. anteisopentadecanoyl-Diacylglycerol kinase (EC 2.7.1.107), encoded by 1256223_._3_._peg_._1112.
- CTP + 1,2-dianteisopentadecanoyl-sn-glycerol 3-phosphate ⇌ PPi + H+ + CDP-1,2-dianteisopentadecanoylglycerol in the cytosol. anteisopentadecanoyl-phosphatidate cytidylyltransferase (EC 2.7.7.41), encoded by 1256223_._3_._peg_._1742.
- 24 ATP + 24 D-Alanine + Anteisopentadecanoyllipoteichoic acid (n=24), linked, unsubstituted → 24 PPi + 24 AMP + 47 H+ + Anteisopentadecanoyllipoteichoic acid (n=24), linked, D-alanine substituted in the cytosol. anteisopentadecanoyl-lipoteichoic acid synthesis (n=24), unlinked, D-alanine substituted, encoded by 1256223_._3_._peg_._793.
- ATP + Protein histidine ⇌ ADP + H+ + Protein N-pros-phosphohistidine in the cytosol. ATP:protein-L-histidine N(pi)-phosphotransferase (EC 2.7.13.1), encoded by 1256223_._3_._peg_._1943 or 1256223_._3_._peg_._2649.
- ATP + CoA + fa1 → PPi + AMP + fa1coa in the cytosol. FACOAL140(ISO) (EC 6.2.1.3), encoded by 1256223_._3_._peg_._11.
- 24 UDP-glucose + Isotetradecanoyllipoteichoic acid (n=24), linked, unsubstituted ⇌ 24 UDP + Isotetradecanoyllipoteichoic acid (n=24), linked, glucose substituted in the cytosol. isotetradecanoyl-lipoteichoic acid synthesis (n=24), linked, glucose substituted (EC 2.4.1.52), encoded by 1256223_._3_._peg_._1053 or 1256223_._3_._peg_._1054.
- CMP-N-acetylneuraminate + GM2 ⇌ CMP + H+ + GD2 in the cytosol. rxn06750 (EC 2.4.99.8), encoded by 1256223_._3_._peg_._1681.
- Isopentenyldiphosphate + pendp → PPi + H+ + all-trans-Hexaprenyl diphosphate in the cytosol. PPTT (EC 2.5.1.-, 2.5.1.33), encoded by (1256223_._3_._peg_._2650 or 1256223_._3_._peg_._837) or 1256223_._3_._peg_._836.
- Isopentenyldiphosphate + all-trans-Hexaprenyl diphosphate → PPi + H+ + all-trans-Heptaprenyl diphosphate in the cytosol. trans-hexaprenyltranstransferase (EC 2.5.1.-, 2.5.1.30), encoded by (1256223_._3_._peg_._2650 or 1256223_._3_._peg_._837) and 1256223_._3_._peg_._836.
- Isopentenyldiphosphate + all-trans-Heptaprenyl diphosphate → PPi + H+ + Farnesylfarnesylgeraniol in the cytosol. rxn12008 (EC 2.5.1.-), no gene assigned.
- Protein serine ⇌ [Protein]-D-serine in the cytosol. [Protein]-L-serine epimerase (EC 5.1.1.16), encoded by 1256223_._3_._peg_._795.
- ATP + CoA + fa11 → PPi + AMP + fa11coa in the cytosol. FACOAL170(ISO) (EC 6.2.1.3), encoded by 1256223_._3_._peg_._11.
- CMP-N-acetylneuraminate + alpha-N-Acetylneuraminyl-2,3-beta-D-galactosyl-R ⇌ CMP + H+ + alpha-N-Acetylneuraminyl-2,8-alpha-N-acetylneuraminyl-2,3-beta-D- galactosyl-R in the cytosol. CMP-N-acetylneuraminate:alpha-N-acetylneuraminyl-2,3-beta-D-galactoside alpha-2,8-N-acetylneuraminyltransferase (EC 2.4.99.8), encoded by 1256223_._3_._peg_._1681.
- H2O + S-Methyl-3-phospho-1-thio-D-glycerate ⇌ Phosphate + H+ + S-Methyl-1-thio-D-glycerate in the cytosol. S-Methyl-3-phospho-1-thio-D-glycerate phosphohydrolase (EC 3.1.3.14), encoded by 1256223_._3_._peg_._753.
- 24 UDP-glucose + Isohexadecanoyllipoteichoic acid (n=24), linked, unsubstituted ⇌ 24 UDP + Isohexadecanoyllipoteichoic acid (n=24), linked, glucose substituted in the cytosol. isohexadecanoyl-lipoteichoic acid synthesis (n=24), linked, glucose substituted (EC 2.4.1.52), encoded by 1256223_._3_._peg_._1053 or 1256223_._3_._peg_._1054.
- 3-Lysolecithin ⇌ 2-Lysolecithin in the cytosol. Lysolecithin 2,3-acylmutase (EC 5.4.1.1), encoded by 1256223_._3_._peg_._2291 or 1256223_._3_._peg_._994.
- ATP + CoA + fa3 → PPi + AMP + fa3coa in the cytosol. FACOAL150(ISO) (EC 6.2.1.3), encoded by 1256223_._3_._peg_._11.
- NAD + Dihydrolipoamide ⇌ NADH + H+ + Lipoamide in the cytosol. Dihydrolipoamide:NAD+ oxidoreductase (EC 1.8.1.4), encoded by 1256223_._3_._peg_._413 or 1256223_._3_._peg_._2081.
- 2-Oxoglutarate + H+ + Lipoamide ⇌ CO2 + S-Succinyldihydrolipoamide in the cytosol. 2-oxoglutarate:[dihydrolipoyllysine-residue succinyltransferase]-lipoyllysine 2-oxidoreductase (decarboxylating, acceptor-succinylating) (EC 1.2.4.2), encoded by 1256223_._3_._peg_._261.
- ATP + 1,2-Diacyl-sn-glycerol didodecanoyl ⇌ ADP + 1,2-didodecanoyl-sn-glycerol 3-phosphate in the cytosol. diacylglycerol kinase (n-C12:0) (EC 2.7.1.107), encoded by 1256223_._3_._peg_._1112.
- CTP + 1,2-didodecanoyl-sn-glycerol 3-phosphate ⇌ PPi + H+ + CDP-1,2-didodecanoylglycerol in the cytosol. CDP-diacylglycerol synthetase (n-C12:0) (EC 2.7.7.41), encoded by 1256223_._3_._peg_._1742.
- H2O + cellobiose 6-phoshate → D-Glucose + D-glucose-6-phosphate in the cytosol. 6-phospho-beta-D-glucosyl-(1->4)-D-glucose 6-phosphoglucohydrolase (EC 3.2.1.86), encoded by (1256223_._3_._peg_._1130 or 1256223_._3_._peg_._2375 or 1256223_._3_._peg_._2674 or 1256223_._3_._peg_._605 or 1256223_._3_._peg_._955) or (1256223_._3_._peg_._1130 or 1256223_._3_._peg_._2375 or 1256223_._3_._peg_._2674 or 1256223_._3_._peg_._605 or 1256223_._3_._peg_._955).
- ATP + NH3 + Undecaprenyl-diphospho-N-acetylmuramoyl--N-acetylglucosamine-L-ala-D-glu-meso-2-6-diaminopimeloyl-D-ala-D-ala → ADP + Phosphate + H+ + Undecaprenyl-diphospho-N-acetylmuramoyl-(N-acetylglucosamine)-L-alanyl-D-glutaminyl-meso-2,6-diaminopimeloyl-D-alanyl-D-alanine in the cytosol. Undecaprenyl-diphospho-N-acetylmuramoyl-(N-acetylglucosamine)- (EC 6.3.1.2), encoded by 1256223_._3_._peg_._874.
- AMP + Triphosphate ⇌ ADP + PPi in the cytosol. adenylate kinase (Inorganic triphosphate), encoded by 1256223_._3_._peg_._1590.
- H2O + 5-Hydroxyisourate → CO2 + H+ + Allantoin in the cytosol. rxn04133, no gene assigned.
- Malonyl-acyl-carrierprotein- + 8-methyl-nonanoyl-ACP → CO2 + ACP + 10-methyl-3-oxo-undecanoyl-ACP in the cytosol. 8-methyl-nonanoyl-ACP:malonyl-[acyl-carrier-protein] C-acyltransferase (decarboxylating) (EC 2.3.1.0), encoded by 1256223_._3_._peg_._2592 and 1256223_._3_._peg_._2597.
- H2O2 + trdrd → 2 H2O + trdox in the cytosol. hydrogen peroxide reductase (thioredoxin) (EC 1.11.1.-), encoded by Thioredoxin or Thioredoxin.
- H2O + Cystathionine → NH3 + Pyruvate + Homocysteine in the cytosol. Cystathionine L-homocysteine-lyase (deaminating) (EC 4.4.1.8), encoded by 1256223_._3_._peg_._1051.
- ATP + 1,2-Diisotetradecanoyl-sn-glycerol ⇌ ADP + 1,2-diisotetradecanoyl-sn-glycerol 3-phosphate in the cytosol. isotetradecanoyl-Diacylglycerol kinase (EC 2.7.1.107), encoded by 1256223_._3_._peg_._1112.
- CTP + 1,2-diisotetradecanoyl-sn-glycerol 3-phosphate ⇌ PPi + H+ + CDP-1,2-diisotetradecanoylglycerol in the cytosol. isotetradecanoyl-phosphatidate cytidylyltransferase (EC 2.7.7.41), encoded by 1256223_._3_._peg_._1742.
- S-Alkyl-L-cysteine S-oxide ⇌ Dehydroalanine + Alkyl sulfenate in the cytosol. S-Alkyl-L-cysteine S-oxide alkyl-sulfenate-lyase (EC 4.4.1.4), encoded by 1256223_._3_._peg_._1051.
- ATP + CoA + octadecenoate → PPi + AMP + Octadecenoyl-CoA in the cytosol. fatty-acid--CoA ligase (octadecenoate), encoded by 1256223_._3_._peg_._11.
- ATP + 1,2-Diacyl-sn-glycerol ditetradecanoyl ⇌ ADP + 1,2-ditetradecanoyl-sn-glycerol 3-phosphate in the cytosol. diacylglycerol kinase (n-C14:0) (EC 2.7.1.107), encoded by 1256223_._3_._peg_._1112.
- CTP + 1,2-ditetradecanoyl-sn-glycerol 3-phosphate ⇌ PPi + H+ + CDP-1,2-ditetradecanoylglycerol in the cytosol. CDP-diacylglycerol synthetase (n-C14:0) (EC 2.7.7.41), encoded by 1256223_._3_._peg_._1742.
- 2-Dehydropantoate ⇌ Formaldehyde + 3-Methyl-2-oxobutanoate in the cytosol. 2-dehydropantoate formaldehyde-lyase (3-methyl-2-oxobutanoate-forming) (EC 2.1.2.11, 4.1.2.12), encoded by 1256223_._3_._peg_._2705.
- NAD + Formaldehyde + Mycothiol ⇌ NADH + H+ + S-Formylmycothiol in the cytosol. formaldehyde:NAD+ oxidoreductase (mycothiol-formylating) (EC 1.2.1.-, 1.2.1.66), encoded by 1256223_._3_._peg_._1433.
- Malonyl-acyl-carrierprotein- + 10-methyl-undecanoyl-ACP → CO2 + ACP + 12-methyl-3-oxo-tridecanoyl-ACP in the cytosol. 10-methyl-undecanoyl-ACP:malonyl-[acyl-carrier-protein] C-acyltransferase (decarboxylating) (EC 2.3.1.0), encoded by 1256223_._3_._peg_._2592 and 1256223_._3_._peg_._2597.
- ATP + 1,2-Diacyl-sn-glycerol dihexadec-9-enoyl ⇌ ADP + 1,2-dihexadec-9-enoyl-sn-glycerol 3-phosphate in the cytosol. diacylglycerol kinase (n-C16:1) (EC 2.7.1.107), encoded by 1256223_._3_._peg_._1112.
- CTP + 1,2-dihexadec-9-enoyl-sn-glycerol 3-phosphate ⇌ PPi + H+ + CDP-1,2-dihexadec-9-enoylglycerol in the cytosol. CDP-diacylglycerol synthetase (n-C16:1) (EC 2.7.7.41), encoded by 1256223_._3_._peg_._1742.
- H+ + ocdca + Glycerophosphoglycerol → H2O + 1-Acyl-sn-glycero-3-phosphoglycerol octadecanoyl in the cytosol. Lysophospholipase L1 (2-acylglycerophosphoglycerol, n-C18:0) (periplasm) (EC 3.1.1.5), no gene assigned.
- H+ + ocdca + 1-Acyl-sn-glycero-3-phosphoglycerol octadecanoyl → H2O + Phosphatidylglycerol dioctadecanoyl in the cytosol. Phospholipase A2 (phosphatidylglycerol, n-C18:0) (periplasm) (EC 3.1.1.4), no gene assigned.
- 2 Phosphatidylglycerol dioctadecanoyl → Glycerol + Stearoylcardiolipin (B. subtilis) in the cytosol. stearoyl-cardiolipin synthase, no gene assigned.
- UDP-glucose + 1,2-Diacyl-sn-glycerol dioctadecanoyl → UDP + Monoglucosyl-1,2 distearoylglycerol in the cytosol. stearoyl-UDP-glucosyltransferase (monoglucosyl), no gene assigned.
- UDP-glucose + Monoglucosyl-1,2 distearoylglycerol → UDP + Diglucosyl-1,2 distearoylglycerol in the cytosol. stearoyl-UDP-glucosyltransferase (diglucosyl), no gene assigned.
- 24 CDPglycerol + Diglucosyl-1,2 distearoylglycerol → 24 CMP + 24 H+ + Stearoyllipoteichoic acid (n=24), linked, unsubstituted in the cytosol. stearoyl-lipoteichoic acid synthesis (n=24), linked, unsubstituted (EC 2.7.8.12), no gene assigned.
- 24 UDP-glucose + Stearoyllipoteichoic acid (n=24), linked, unsubstituted ⇌ 24 UDP + Stearoyllipoteichoic acid (n=24), linked, glucose substituted in the cytosol. stearoyl-lipoteichoic acid synthesis (n=24), linked, glucose substituted (EC 2.4.1.52), encoded by 1256223_._3_._peg_._1053 or 1256223_._3_._peg_._1054.
- 24 ATP + 24 D-Alanine + Stearoyllipoteichoic acid (n=24), linked, unsubstituted → 24 PPi + 24 AMP + 48 H+ + Stearoyllipoteichoic acid (n=24), linked, D-alanine substituted in the cytosol. stearoyl-lipoteichoic acid synthesis (n=24), unlinked, D-alanine substituted, encoded by 1256223_._3_._peg_._793.
- 24 UDP-N-acetylglucosamine + Stearoyllipoteichoic acid (n=24), linked, unsubstituted → 24 UDP + Stearoyllipoteichoic acid (n=24), linked, N-acetyl-D-glucosamine in the cytosol. stearoyl-lipoteichoic acid synthesis (n=24), linked, N-acetylglucosamine substituted (EC 2.7.8.-), no gene assigned.
- O2 + 2-Octaprenyl-6-methoxyphenol → H2O + 2-Octaprenyl-6-methoxy-1,4-benzoquinone in the cytosol. 2-octaprenyl-6-methoxyphenol hydroxylase, no gene assigned.
- 45 CDPglycerol + N-Acetyl-beta-D-mannosaminyl-1,4-N-acetyl-D- glucosaminyldiphosphoundecaprenol → 45 CMP + 45 H+ + Prenol-45n teichoic acid in the cytosol. CDP-glycerol:poly(glycerophosphate) glycerophosphotransferase (EC 2.7.8.12), no gene assigned.
- 45 UDP-glucose + Prenol-45n teichoic acid ⇌ 45 UDP + Prenol-45n teichoic acid-glucose substituted in the cytosol. Poly(glycerol-phosphate) alpha-glucosyltransferase (EC 2.4.1.52), encoded by 1256223_._3_._peg_._1053 or 1256223_._3_._peg_._1054.
- 45 ATP + 45 D-Alanine + Prenol-45n teichoic acid → 45 PPi + 45 AMP + 90 H+ + Prenol-45n teichoic acid-alanine substituted in the cytosol. D-alanine-poly(phosphoribitol) ligase (EC 6.1.1.13), encoded by 1256223_._3_._peg_._790 and 1256223_._3_._peg_._791 and 1256223_._3_._peg_._793.
- UDP-glucose + 1,2-Dianteisoheptadecanoyl-sn-glycerol → UDP + Monoglucosyl-1,2 dianteisoheptadecanoylglycerol in the cytosol. anteisoheptadecanoyl-UDP-glucosyltransferase (monoglucosyl), no gene assigned.
- UDP-glucose + Monoglucosyl-1,2 dianteisoheptadecanoylglycerol → UDP + Diglucosyl-1,2 dianteisoheptadecanoylglycerol in the cytosol. anteisoheptadecanoyl-UDP-glucosyltransferase (diglucosyl), no gene assigned.
- 24 CDPglycerol + Diglucosyl-1,2 dianteisoheptadecanoylglycerol → 24 CMP + 24 H+ + Anteisoheptadecanoyllipoteichoic acid (n=24), linked, unsubstituted in the cytosol. anteisoheptadecanoyl-lipoteichoic acid synthesis (n=24), linked, unsubstituted (EC 2.7.8.12), no gene assigned.
- 24 UDP-glucose + Anteisoheptadecanoyllipoteichoic acid (n=24), linked, unsubstituted ⇌ 24 UDP + Anteisoheptadecanoyllipoteichoic acid (n=24), linked, glucose substituted in the cytosol. anteisoheptadecanoyl-lipoteichoic acid synthesis (n=24), linked, glucose substituted (EC 2.4.1.52), encoded by 1256223_._3_._peg_._1053 or 1256223_._3_._peg_._1054.
- 24 ATP + 24 D-Alanine + Anteisoheptadecanoyllipoteichoic acid (n=24), linked, unsubstituted → 24 PPi + 24 AMP + 48 H+ + Anteisoheptadecanoyllipoteichoic acid (n=24), linked, D-alanine substituted in the cytosol. anteisoheptadecanoyl-lipoteichoic acid synthesis (n=24), unlinked, D-alanine substituted, encoded by 1256223_._3_._peg_._793.
- 24 UDP-N-acetylglucosamine + Anteisoheptadecanoyllipoteichoic acid (n=24), linked, unsubstituted → 24 UDP + Anteisoheptadecanoyllipoteichoic acid (n=24), linked, N-acetyl-D-glucosamine in the cytosol. anteisoheptadecanoyl-lipoteichoic acid synthesis (n=24), linked, N-acetylglucosamine substituted (EC 2.7.8.-), no gene assigned.
- H2O + 30 UDP-glucose + 30 UDP-N-acetyl-D-galactosamine → 30 UDP + 30 H+ + 30 UMP + tcam in the cytosol. TECA4S, no gene assigned.
- O2 + 2 2-Octaprenylphenol → 2 2-Octaprenyl-6-hydroxyphenol in the cytosol. 2-octaprenylphenol hydroxylase, no gene assigned.
- H+ + Glycerophosphoethanolamine + ocdca → H2O + 2-Acyl-sn-glycero-3-phosphoethanolamine (n-C18:0) in the cytosol. Lysophospholipase L2 (2-acylglycerophosphoethanolamine, n-C18:0) (EC 3.1.1.5), no gene assigned.
- H+ + ocdca + 2-Acyl-sn-glycero-3-phosphoethanolamine (n-C18:0) → H2O + phosphatidylethanolamine dioctadecanoyl in the cytosol. Phospholipase A1 (phosphatidylethanolamine, n-C18:0) (periplasm) (EC 3.1.1.32), no gene assigned.
- H2O + Adenosine 3-5-bisphosphate → Phosphate + AMP in the cytosol. Adenosine 3',5'-bisphosphate 3'-phosphohydrolase (EC 3.1.3.7), no gene assigned.
- UDP-glucose + 1,2-Diisoheptadecanoyl-sn-glycerol → UDP + Monoglucosyl-1,2 diisoheptadecanoylglycerol in the cytosol. isoheptadecanoyl-UDP-glucosyltransferase (monoglucosyl), no gene assigned.
- UDP-glucose + Monoglucosyl-1,2 diisoheptadecanoylglycerol → UDP + Diglucosyl-1,2 diisoheptadecanoylglycerol in the cytosol. isoheptadecanoyl-UDP-glucosyltransferase (diglucosyl), no gene assigned.
- 24 CDPglycerol + Diglucosyl-1,2 diisoheptadecanoylglycerol → 24 CMP + 24 H+ + Isoheptadecanoyllipoteichoic acid (n=24), linked, unsubstituted in the cytosol. isoheptadecanoyl-lipoteichoic acid synthesis (n=24), linked, unsubstituted (EC 2.7.8.12), no gene assigned.
- 24 UDP-glucose + Isoheptadecanoyllipoteichoic acid (n=24), linked, unsubstituted ⇌ 24 UDP + Isoheptadecanoyllipoteichoic acid (n=24), linked, glucose substituted in the cytosol. isoheptadecanoyl-lipoteichoic acid synthesis (n=24), linked, glucose substituted (EC 2.4.1.52), encoded by 1256223_._3_._peg_._1053 or 1256223_._3_._peg_._1054.
- 24 ATP + 24 D-Alanine + Isoheptadecanoyllipoteichoic acid (n=24), linked, unsubstituted → 24 PPi + 24 AMP + 48 H+ + Isoheptadecanoyllipoteichoic acid (n=24), linked, D-alanine substituted in the cytosol. isoheptadecanoyl-lipoteichoic acid synthesis (n=24), unlinked, D-alanine substituted, encoded by 1256223_._3_._peg_._793.
- 24 UDP-N-acetylglucosamine + Isoheptadecanoyllipoteichoic acid (n=24), linked, unsubstituted → 24 UDP + Isoheptadecanoyllipoteichoic acid (n=24), linked, N-acetyl-D-glucosamine in the cytosol. isoheptadecanoyl-lipoteichoic acid synthesis (n=24), linked, N-acetylglucosamine substituted (EC 2.7.8.-), no gene assigned.
- S-Adenosyl-L-methionine + Tetrahydropteroyltri-L-glutamate → S-Adenosyl-homocysteine + H+ + 5-Methyltetrahydropteroyltri-L-glutamate in the cytosol. Methyltransferase (EC 2.1.1.-), encoded by 1256223_._3_._peg_._1888.
- S-Adenosyl-homocysteine + H+ + Menaquinone 7 → S-Adenosyl-L-methionine + 2dmmq7 in the cytosol. S-adenosylmethione:2-demthylmenaquinone methyltransferase (menaquinone 7), no gene assigned.
- NADH + CO2 + PPi + H+ + 2dmmq7 → NAD + 1-4-Dihydroxy-2-naphthoate + all-trans-Heptaprenyl diphosphate in the cytosol. 1,4-dihydroxy-2-naphthoate octaprenyltransferase, no gene assigned.
- ATP + H2CO3 + Holo-[carboxylase] ⇌ ADP + Phosphate + H+ + Carboxybiotin-carboxyl-carrier protein in the cytosol. biotin-carboxyl-carrier-protein:carbon-dioxide ligase (ADP-forming) (EC 6.3.4.14), encoded by 1256223_._3_._peg_._2589 and 1256223_._3_._peg_._2591.
- Acetyl-CoA + Carboxybiotin-carboxyl-carrier protein → Malonyl-CoA + Holo-[carboxylase] in the cytosol. Acetyl-CoA:carbon-dioxide ligase (ADP-forming) (EC 6.4.1.2), encoded by 1256223_._3_._peg_._2587 and 1256223_._3_._peg_._2588.
- ADPglucose + glycogen(n-1) ⇌ ADP + Glycogen in the cytosol. glycogen synthase (ADPGlc) (EC 2.4.1.21), encoded by 1256223_._3_._peg_._504.
- Phosphate + Glycogen ⇌ Glucose-1-phosphate + glycogen(n-1) in the cytosol. 1,4-alpha-glucan-branching enzyme, encoded by 1256223_._3_._peg_._503.